# Porphyrin metabolism - Halomonas sp. H5
KEGG pathway hphz00860
Organism: Halomonas sp. H5 (Prokaryotes > Bacteria > other Gammaproteobacteria > Halomonas)
Genes are placed on KEGG's reference pathway by orthology. The organism may not use every step.
Only part of this genome's gene assignments is listed here.
Class: Metabolism > Metabolism of cofactors and vitamins

## Heme biosynthesis, plants and bacteria, glutamate => heme (module M00121, partly present)
Step 1: L-Glutamate => L-Glutamyl-tRNA(Glu). tRNA(Glu) + L-Glutamate + ATP <=> L-Glutamyl-tRNA(Glu) + Diphosphate + AMP (R05578, EC 6.1.1.17). Catalysed by glutamyl-tRNA synthetase: gltX (ACQ1W9_13875).
Step 2: L-Glutamyl-tRNA(Glu) => (S)-4-Amino-5-oxopentanoate. L-Glutamyl-tRNA(Glu) + NADPH + H+ <=> (S)-4-Amino-5-oxopentanoate + tRNA(Glu) + NADP+ (R04109, EC 1.2.1.70). Catalysed by glutamyl-tRNA reductase: hemA (ACQ1W9_06490).
Step 3: (S)-4-Amino-5-oxopentanoate => 5-Aminolevulinate. Reaction R02272.
Step 4: 5-Aminolevulinate => Porphobilinogen. 2 5-Aminolevulinate <=> Porphobilinogen + 2 H2O (R00036, EC 4.2.1.24). Catalysed by porphobilinogen synthase: hemB (ACQ1W9_17130).
Step 5: Porphobilinogen => Hydroxymethylbilane. 4 Porphobilinogen + H2O <=> Hydroxymethylbilane + 4 Ammonia (R00084, EC 2.5.1.61). Catalysed by hydroxymethylbilane synthase: hemC (ACQ1W9_00980).
Step 6: Hydroxymethylbilane => Uroporphyrinogen III. Reaction R03165.
Step 7: Uroporphyrinogen III => Coproporphyrinogen III. Uroporphyrinogen III <=> Coproporphyrinogen III + 4 CO2 (R03197, EC 4.1.1.37). Catalysed by uroporphyrinogen decarboxylase: hemE (ACQ1W9_00625).
Step 8: Coproporphyrinogen III => Protoporphyrinogen IX. Coproporphyrinogen III + Oxygen <=> Protoporphyrinogen IX + 2 CO2 + 2 H2O (R03220, EC 1.3.3.3). Catalysed by coproporphyrinogen III oxidase: hemF (ACQ1W9_03300).
Step 9: Protoporphyrinogen IX => Protoporphyrin. Reaction R03222 or R09489 or R12605.
Step 10: Protoporphyrin => Heme. Reaction R00310.

## Further reactions
- Cobalt-sirohydrochlorin => Cobalt-factor III. Cobalt-sirohydrochlorin + S-Adenosyl-L-methionine <=> Cobalt-factor III + S-Adenosyl-L-homocysteine (R05808, EC 2.1.1.151). Catalysed by precorrin-2/cobalt-factor-2 C20-methyltransferase: cobI (ACQ1W9_12690).
- Cobalt-precorrin 4 => Cobalt-precorrin 5A. Cobalt-precorrin 4 + S-Adenosyl-L-methionine <=> Cobalt-precorrin 5A + S-Adenosyl-L-homocysteine (R05810, EC 2.1.1.271). Catalysed by precorrin-4/cobalt-precorrin-4 C11-methyltransferase: cobM (ACQ1W9_12665).
- Precorrin 2 => Precorrin 3A. S-Adenosyl-L-methionine + Precorrin 2 <=> S-Adenosyl-L-homocysteine + Precorrin 3A + H+ (R03948, EC 2.1.1.130). Catalysed by precorrin-2/cobalt-factor-2 C20-methyltransferase: cobI.
- Precorrin 4 => Precorrin 5. S-Adenosyl-L-methionine + Precorrin 4 <=> S-Adenosyl-L-homocysteine + Precorrin 5 (R05181, EC 2.1.1.133). Catalysed by precorrin-4/cobalt-precorrin-4 C11-methyltransferase: cobM.
- Cob(II)yrinate a,c diamide => Adenosyl cobyrinate a,c diamide. 2 ATP + 2 Cob(II)yrinate a,c diamide + [Reduced NADPH---hemoprotein reductase] <=> 2 Triphosphate + 2 Adenosyl cobyrinate a,c diamide + [Oxidized NADPH---hemoprotein reductase] (R12184, EC 2.5.1.17). Catalysed by cob(I)alamin adenosyltransferase: cobO (ACQ1W9_12655).
- Cob(I)yrinate a,c diamide => Adenosyl cobyrinate a,c diamide. Cob(I)yrinate a,c diamide + ATP <=> Adenosyl cobyrinate a,c diamide + Triphosphate (R05220, EC 2.5.1.17). Catalysed by cob(I)alamin adenosyltransferase: cobO.
- Uroporphyrinogen I => Coproporphyrinogen I. Uroporphyrinogen I <=> Coproporphyrinogen I + 4 CO2 (R04972, EC 4.1.1.37). Catalysed by uroporphyrinogen decarboxylase: hemE.
- Fe2+ => Fe3+. Oxygen + 4 Fe2+ + 4 H+ <=> 4 Fe3+ + 2 H2O (R00078, EC 1.16.3.1). Catalysed by bacterioferritin: bfr (ACQ1W9_03205).
- Cob(I)alamin => Cobamide coenzyme. ATP + Cob(I)alamin <=> Triphosphate + Cobamide coenzyme (R01492, EC 2.5.1.17). Catalysed by cob(I)alamin adenosyltransferase: cobO.
- Cobinamide => Adenosyl cobinamide. ATP + Cobinamide <=> Triphosphate + Adenosyl cobinamide (R07268, EC 2.5.1.17). Catalysed by cob(I)alamin adenosyltransferase: cobO.
